A KEGG organism pathway
Organism: Zea mays (maize) (Eukaryotes > Plants > Monocots > Grass family) (part 1 of 2)
Derived from the reference map by orthology, which does not show that the pathway is active here.

Reaction sequence 1:
Step 1: L-Glutamate => L-Glutamyl-tRNA(Glu). tRNA(Glu) + L-Glutamate + ATP <=> L-Glutamyl-tRNA(Glu) + Diphosphate + AMP (R05578, EC 6.1.1.17). Catalysed by glutamyl-tRNA synthetase: 100281059, 100383320, 100383787, 103654929.
Step 2: L-Glutamyl-tRNA(Glu) => (S)-4-Amino-5-oxopentanoate. L-Glutamyl-tRNA(Glu) + NADPH + H+ <=> (S)-4-Amino-5-oxopentanoate + tRNA(Glu) + NADP+ (R04109, EC 1.2.1.70). Catalysed by glutamyl-tRNA reductase: 100191548, 100193466, 103626130.
Step 3: (S)-4-Amino-5-oxopentanoate => 5-Aminolevulinate. 5-Aminolevulinate <=> (S)-4-Amino-5-oxopentanoate (R02272, EC 5.4.3.8). Catalysed by glutamate-1-semialdehyde 2,1-aminomutase: 100193482.
Step 4: 5-Aminolevulinate => Porphobilinogen. 2 5-Aminolevulinate <=> Porphobilinogen + 2 H2O (R00036, EC 4.2.1.24). Catalysed by porphobilinogen synthase: 100284052.
Step 5: Porphobilinogen => Hydroxymethylbilane. 4 Porphobilinogen + H2O <=> Hydroxymethylbilane + 4 Ammonia (R00084, EC 2.5.1.61). Catalysed by hydroxymethylbilane synthase: 100191140, 100284619.
Step 6: Hydroxymethylbilane => Uroporphyrinogen III. Hydroxymethylbilane <=> Uroporphyrinogen III + H2O (R03165, EC 4.2.1.75). Catalysed by uroporphyrinogen-III synthase: 100192907.
Step 7: Uroporphyrinogen III => Coproporphyrinogen III. Uroporphyrinogen III <=> Coproporphyrinogen III + 4 CO2 (R03197, EC 4.1.1.37). Catalysed by uroporphyrinogen decarboxylase: 100192850, 100383208, 118473148, 118473149, 118473150, 542606.
Step 8: Coproporphyrinogen III => Protoporphyrinogen IX. Coproporphyrinogen III + Oxygen <=> Protoporphyrinogen IX + 2 CO2 + 2 H2O (R03220, EC 1.3.3.3). Catalysed by coproporphyrinogen III oxidase: 100500945.
Step 9: Protoporphyrinogen IX => Protoporphyrin. Protoporphyrinogen IX + 3 Oxygen <=> Protoporphyrin + 3 Hydrogen peroxide (R03222, EC 1.3.3.4). Catalysed by protoporphyrinogen/coproporphyrinogen III oxidase: 541866, 542554.
Step 10: Protoporphyrin => Heme. Protoporphyrin + Fe2+ <=> Heme + 2 H+ (R00310, EC 4.98.1.1). Catalysed by protoporphyrin/coproporphyrin ferrochelatase: 100191436, 100216845, 100284108.

Reaction sequence 2:
Step 1: GTP => 2,5-Diamino-6-(5-phospho-D-ribosylamino)pyrimidin-4(3H)-one. GTP + 4 H2O <=> Formate + 2,5-Diamino-6-(5-phospho-D-ribosylamino)pyrimidin-4(3H)-one + 2 Orthophosphate (R00425, EC 3.5.4.25). Catalysed by 3,4-dihydroxy 2-butanone 4-phosphate synthase / GTP cyclohydrolase II: 100282823, 100304324, 100383821.
Step 2: 2,5-Diamino-6-(5-phospho-D-ribosylamino)pyrimidin-4(3H)-one => 5-Amino-6-(5'-phosphoribosylamino)uracil. 2,5-Diamino-6-(5-phospho-D-ribosylamino)pyrimidin-4(3H)-one + H2O <=> 5-Amino-6-(5'-phosphoribosylamino)uracil + Ammonia (R03459, EC 3.5.4.26). Catalysed by diaminohydroxyphosphoribosylaminopyrimidine deaminase / 5-amino-6-(5-phosphoribosylamino)uracil reductase: 100191772, 101202729.
Step 3: 5-Amino-6-(5'-phosphoribosylamino)uracil => 5-Amino-6-(5'-phospho-D-ribitylamino)uracil. 5-Amino-6-(5'-phospho-D-ribitylamino)uracil + NADP+ <=> 5-Amino-6-(5'-phosphoribosylamino)uracil + NADPH + H+ (R03458, EC 1.1.1.193). Catalysed by diaminohydroxyphosphoribosylaminopyrimidine deaminase / 5-amino-6-(5-phosphoribosylamino)uracil reductase: 100191772, 101202729.
Step 4: 5-Amino-6-(5'-phospho-D-ribitylamino)uracil => 5-Amino-6-(1-D-ribitylamino)uracil. 5-Amino-6-(5'-phospho-D-ribitylamino)uracil + H2O <=> 5-Amino-6-(1-D-ribitylamino)uracil + Orthophosphate (R07280, EC 3.1.3.104). Catalysed by FMN hydrolase / 5-amino-6-(5-phospho-D-ribitylamino)uracil phosphatase: 100283746; 5-amino-6-(5-phospho-D-ribitylamino)uracil phosphatase: 100285779, 541872.
Step 5: New starting compound: D-Ribulose 5-phosphate => L-3,4-Dihydroxybutan-2-one 4-phosphate. D-Ribulose 5-phosphate <=> L-3,4-Dihydroxybutan-2-one 4-phosphate + Formate (R07281, EC 4.1.99.12). Catalysed by 3,4-dihydroxy 2-butanone 4-phosphate synthase / GTP cyclohydrolase II: 100282823, 100304324, 100383821.
Step 6: 5-Amino-6-(1-D-ribitylamino)uracil + L-3,4-Dihydroxybutan-2-one 4-phosphate => 6,7-Dimethyl-8-(D-ribityl)lumazine. 5-Amino-6-(1-D-ribitylamino)uracil + L-3,4-Dihydroxybutan-2-one 4-phosphate <=> 6,7-Dimethyl-8-(D-ribityl)lumazine + 2 H2O + Orthophosphate (R04457, EC 2.5.1.78). Catalysed by 6,7-dimethyl-8-ribityllumazine synthase: 100192579, 100283301.
Step 7: 6,7-Dimethyl-8-(D-ribityl)lumazine => Riboflavin. 2 6,7-Dimethyl-8-(D-ribityl)lumazine <=> Riboflavin + 5-Amino-6-(1-D-ribitylamino)uracil (R00066, EC 2.5.1.9). Catalysed by riboflavin synthase: 100282978, 100284485.
Step 8: Riboflavin => FMN. ATP + Riboflavin <=> ADP + FMN (R00549, EC 2.7.1.26). Catalysed by riboflavin kinase / FMN hydrolase: 100278302, 100280513.
Step 9: FMN => FAD. ATP + FMN <=> Diphosphate + FAD (R00161, EC 2.7.7.2). Catalysed by FAD synthetase: 100284794.

Reaction sequence 3:
Step 1: D-Fructose 6-phosphate => D-Mannose 6-phosphate. D-Mannose 6-phosphate <=> D-Fructose 6-phosphate (R00772, EC 5.3.1.8). Catalysed by mannose-6-phosphate isomerase: 100272536, 100272600, 100281365.
Step 2: D-Mannose 6-phosphate <=> D-Mannose 1-phosphate (R01818, EC 5.4.2.8). Catalysed by phosphomannomutase: 100272867.
Step 3: D-Mannose 1-phosphate => GDP-mannose. GTP + D-Mannose 1-phosphate <=> Diphosphate + GDP-mannose (R00885, EC 2.7.7.13). Catalysed by mannose-1-phosphate guanylyltransferase: 100191571, 100192721, 100274383, 100274471, 103651012.
Step 4: GDP-mannose <=> GDP-L-galactose (R00889, EC 5.1.3.18). Catalysed by GDP-D-mannose 3', 5'-epimerase: 100192102, 100280325.
Step 5: GDP-L-galactose => beta-L-Galactose 1-phosphate. GDP-L-galactose + D-Mannose 1-phosphate <=> beta-L-Galactose 1-phosphate + GDP-mannose (R07678, EC 2.7.7.69). Catalysed by GDP-L-galactose phosphorylase: 100272546, 100283852.
Step 6: beta-L-Galactose 1-phosphate => L-Galactose. beta-L-Galactose 1-phosphate + H2O <=> L-Galactose + Orthophosphate (R07674, EC 3.1.3.93). Catalysed by inositol-phosphate phosphatase / L-galactose 1-phosphate phosphatase: 100283131.
Step 7: L-Galactose => L-Galactono-1,4-lactone. L-Galactose + NAD+ <=> L-Galactono-1,4-lactone + NADH + H+ (R07675, EC 1.1.1.316). Catalysed by L-galactose dehydrogenase: 732776.
Step 8: L-Galactono-1,4-lactone => Ascorbate. L-Galactono-1,4-lactone + 2 Ferricytochrome c <=> Ascorbate + 2 Ferrocytochrome c + 2 H+ (R00640, EC 1.3.2.3). Catalysed by L-galactono-1,4-lactone dehydrogenase: 100381436.

Reaction sequence 4 (genes listed for only part of it):
Step 1: GTP => Formamidopyrimidine nucleoside triphosphate. GTP + H2O <=> Formamidopyrimidine nucleoside triphosphate (R00428, EC 3.5.4.16). Catalysed by GTP cyclohydrolase IA: 100193984, 100283069.
Step 2: Formamidopyrimidine nucleoside triphosphate => 2,5-Diaminopyrimidine nucleoside triphosphate. Formamidopyrimidine nucleoside triphosphate + H2O <=> 2,5-Diaminopyrimidine nucleoside triphosphate + Formate (R05046, EC 3.5.4.16). Catalysed by GTP cyclohydrolase IA: 100193984, 100283069.
Step 3: 2,5-Diaminopyrimidine nucleoside triphosphate <=> 2,5-Diamino-6-(5'-triphosphoryl-3',4'-trihydroxy-2'-oxopentyl)-amino-4-oxopyrimidine (R05048, EC 3.5.4.16). Catalysed by GTP cyclohydrolase IA: 100193984, 100283069.
Step 4: 2,5-Diamino-6-(5'-triphosphoryl-3',4'-trihydroxy-2'-oxopentyl)-amino-4-oxopyrimidine => 7,8-Dihydroneopterin 3'-triphosphate. 7,8-Dihydroneopterin 3'-triphosphate + H2O <=> 2,5-Diamino-6-(5'-triphosphoryl-3',4'-trihydroxy-2'-oxopentyl)-amino-4-oxopyrimidine (R04639, EC 3.5.4.16). Catalysed by GTP cyclohydrolase IA: 100193984, 100283069.
Step 5: 7,8-Dihydroneopterin 3'-triphosphate => Dihydroneopterin phosphate. Reaction R04638. No gene is listed for this step.
Step 6: Dihydroneopterin phosphate => 7,8-Dihydroneopterin. Reaction R04621. No gene is listed for this step.
- Alternative to steps 5-6: 7,8-Dihydroneopterin 3'-triphosphate => 7,8-Dihydroneopterin. 7,8-Dihydroneopterin 3'-triphosphate + 3 H2O <=> 7,8-Dihydroneopterin + 3 Orthophosphate (R04620, EC 3.1.3.1). Catalysed by alkaline phosphatase D: 100282921.
Step 7: 7,8-Dihydroneopterin => 6-(Hydroxymethyl)-7,8-dihydropterin. 7,8-Dihydroneopterin <=> Glycolaldehyde + 6-(Hydroxymethyl)-7,8-dihydropterin (R03504, EC 4.1.2.25). Catalysed by 7,8-dihydroneopterin aldolase/epimerase/oxygenase: 100280848, 103643202.
Step 8: 6-(Hydroxymethyl)-7,8-dihydropterin => 6-Hydroxymethyl-7,8-dihydropterin diphosphate. ATP + 6-(Hydroxymethyl)-7,8-dihydropterin <=> AMP + 6-Hydroxymethyl-7,8-dihydropterin diphosphate (R03503, EC 2.7.6.3). Catalysed by 2-amino-4-hydroxy-6-hydroxymethyldihydropteridine diphosphokinase / dihydropteroate synthase: 100280079.
Step 9: From the product of step 7: 6-(Hydroxymethyl)-7,8-dihydropterin => Dihydropteroate. 6-(Hydroxymethyl)-7,8-dihydropterin + 4-Aminobenzoate <=> Dihydropteroate + H2O (R03066, EC 2.5.1.15). Catalysed by 2-amino-4-hydroxy-6-hydroxymethyldihydropteridine diphosphokinase / dihydropteroate synthase: 100280079.
Step 10: From the product of step 8: 6-Hydroxymethyl-7,8-dihydropterin diphosphate => Dihydropteroate. 6-Hydroxymethyl-7,8-dihydropterin diphosphate + 4-Aminobenzoate <=> Diphosphate + Dihydropteroate (R03067, EC 2.5.1.15). Catalysed by 2-amino-4-hydroxy-6-hydroxymethyldihydropteridine diphosphokinase / dihydropteroate synthase: 100280079.
Step 11: Dihydropteroate => Dihydrofolate. ATP + Dihydropteroate + L-Glutamate <=> ADP + Orthophosphate + Dihydrofolate (R02237, EC 6.3.2.12, 6.3.2.17). Catalysed by folylpolyglutamate synthase: 100194131, 100285702; dihydrofolate synthase: 100285263, 103650558.
Step 12: Dihydrofolate <=> Tetrahydrofolate. Tetrahydrofolate + NAD+ <=> Dihydrofolate + NADH + H+ (R00936, EC 1.5.1.3). Catalysed by dihydrofolate reductase / thymidylate synthase: 100286018, 103644908, 103653497, 541707. Alternatively: Tetrahydrofolate + NADP+ <=> Dihydrofolate + NADPH + H+ (R00939, EC 1.5.1.3). Catalysed by dihydrofolate reductase / thymidylate synthase: 100286018, 103644908, 103653497, 541707.

Reaction sequence 5:
Step 1: Phytyl diphosphate + Homogentisate => 2-Methyl-6-phytylquinol. Phytyl diphosphate + Homogentisate <=> 2-Methyl-6-phytylquinol + Diphosphate + CO2 (R07500, EC 2.5.1.115). Catalysed by homogentisate phytyltransferase / homogentisate geranylgeranyltransferase: 100192568, 103638712, 103651727, 732789.
Step 2: 2-Methyl-6-phytylquinol => 2,3-Dimethyl-5-phytylquinol. 2-Methyl-6-phytylquinol + S-Adenosyl-L-methionine <=> 2,3-Dimethyl-5-phytylquinol + S-Adenosyl-L-homocysteine (R07501, EC 2.1.1.295). Catalysed by MPBQ/MSBQ methyltransferase: 100284931.
Step 3: 2,3-Dimethyl-5-phytylquinol <=> gamma-Tocopherol (R07502, EC 5.5.1.24). Catalysed by tocopherol cyclase: 541877.
Step 4: gamma-Tocopherol => alpha-Tocopherol. S-Adenosyl-L-methionine + gamma-Tocopherol <=> S-Adenosyl-L-homocysteine + alpha-Tocopherol (R07236, EC 2.1.1.95). Catalysed by tocopherol O-methyltransferase: 732837.
Step 5: From the product of step 1: 2-Methyl-6-phytylquinol <=> delta-Tocopherol (R07503, EC 5.5.1.24). Catalysed by tocopherol cyclase: 541877.
Step 6: delta-Tocopherol => beta-Tocopherol. delta-Tocopherol + S-Adenosyl-L-methionine <=> beta-Tocopherol + S-Adenosyl-L-homocysteine (R07504, EC 2.1.1.95). Catalysed by tocopherol O-methyltransferase: 732837.
Step 7: From the substrate of step 1: Geranylgeranyl diphosphate + Homogentisate => 6-Geranylgeranyl-2-methylbenzene-1,4-diol. Geranylgeranyl diphosphate + Homogentisate <=> Diphosphate + 6-Geranylgeranyl-2-methylbenzene-1,4-diol + CO2 (R10708, EC 2.5.1.116). Catalysed by homogentisate phytyltransferase / homogentisate geranylgeranyltransferase: 100192568, 103638712, 103651727, 732789.
Step 8: 6-Geranylgeranyl-2-methylbenzene-1,4-diol => 6-Geranylgeranyl-2,3-dimethylbenzene-1,4-diol. S-Adenosyl-L-methionine + 6-Geranylgeranyl-2-methylbenzene-1,4-diol <=> S-Adenosyl-L-homocysteine + 6-Geranylgeranyl-2,3-dimethylbenzene-1,4-diol (R10710, EC 2.1.1.295). Catalysed by MPBQ/MSBQ methyltransferase: 100284931.
Step 9: 6-Geranylgeranyl-2,3-dimethylbenzene-1,4-diol => gamma-Tocotrienol. gamma-Tocotrienol <=> 6-Geranylgeranyl-2,3-dimethylbenzene-1,4-diol (R10624, EC 5.5.1.24). Catalysed by tocopherol cyclase: 541877.
Step 10: gamma-Tocotrienol => alpha-Tocotrienol. S-Adenosyl-L-methionine + gamma-Tocotrienol <=> S-Adenosyl-L-homocysteine + alpha-Tocotrienol (R10491, EC 2.1.1.95). Catalysed by tocopherol O-methyltransferase: 732837.
Step 11: From the product of step 7: 6-Geranylgeranyl-2-methylbenzene-1,4-diol => delta-Tocotrienol. delta-Tocotrienol <=> 6-Geranylgeranyl-2-methylbenzene-1,4-diol (R10623, EC 5.5.1.24). Catalysed by tocopherol cyclase: 541877.
Step 12: delta-Tocotrienol => beta-Tocotrienol. S-Adenosyl-L-methionine + delta-Tocotrienol <=> S-Adenosyl-L-homocysteine + beta-Tocotrienol (R10492, EC 2.1.1.95). Catalysed by tocopherol O-methyltransferase: 732837.

Reaction sequence 6 (genes listed for only part of it):
Step 1: Glycine + NAD+ => ADP-5-ethyl-4-methylthiazole-2-carboxylate. NAD+ + Glycine + [Protein]-L-cysteine <=> ADP-5-ethyl-4-methylthiazole-2-carboxylate + Nicotinamide + [Protein]-dehydroalanine + 3 H2O (R10685, EC 2.4.2.60). Catalysed by cysteine-dependent adenosine diphosphate thiazole synthase: 542714, 542715.
Step 2: ADP-5-ethyl-4-methylthiazole-2-carboxylate => 2-(2-Carboxy-4-methylthiazol-5-yl)ethyl phosphate. Reaction R10711. No gene is listed for this step.
Step 3: New starting compound: Aminoimidazole ribotide => 4-Amino-2-methyl-5-(phosphooxymethyl)pyrimidine. Aminoimidazole ribotide + S-Adenosyl-L-methionine <=> 4-Amino-2-methyl-5-(phosphooxymethyl)pyrimidine + 5'-Deoxyadenosine + L-Methionine + Formate + CO (R03472, EC 4.1.99.17). Catalysed by phosphomethylpyrimidine synthase: 100285440.
Step 4: 4-Amino-2-methyl-5-(phosphooxymethyl)pyrimidine => 4-Amino-5-hydroxymethyl-2-methylpyrimidine diphosphate. ATP + 4-Amino-2-methyl-5-(phosphooxymethyl)pyrimidine <=> ADP + 4-Amino-5-hydroxymethyl-2-methylpyrimidine diphosphate (R04509, EC 2.7.4.7). Catalysed by hydroxymethylpyrimidine kinase / phosphomethylpyrimidine kinase / thiamine-phosphate diphosphorylase: 732816.
Step 5: 4-Amino-5-hydroxymethyl-2-methylpyrimidine diphosphate + 2-(2-Carboxy-4-methylthiazol-5-yl)ethyl phosphate => Thiamin monophosphate. 4-Amino-5-hydroxymethyl-2-methylpyrimidine diphosphate + 2-(2-Carboxy-4-methylthiazol-5-yl)ethyl phosphate <=> Thiamin monophosphate + Diphosphate + CO2 (R10712, EC 2.5.1.3). Catalysed by hydroxymethylpyrimidine kinase / phosphomethylpyrimidine kinase / thiamine-phosphate diphosphorylase: 732816.
Step 6: Thiamin monophosphate => Thiamine. Thiamin monophosphate + H2O <=> Thiamine + Orthophosphate (R02135, EC 3.1.3.100). Catalysed by thiamine phosphate phosphatase / amino-HMP aminohydrolase: 100275585, 103653246.
Step 7: Thiamine => Thiamin diphosphate. ATP + Thiamine <=> AMP + Thiamin diphosphate (R00619, EC 2.7.6.2). Catalysed by thiamine pyrophosphokinase: 100280851, 100285737, 109944860.

Reaction sequence 7:
Step 1: UMP <=> UDP. ATP + UMP <=> ADP + UDP (R00158, EC 2.7.4.14, 2.7.4.22). Catalysed by uridylate kinase: 100217180, 100282859; UMP-CMP kinase: 100193828, 100281735, 100282335, 100283047.
Step 2: UDP <=> UTP. ATP + UDP <=> ADP + UTP (R00156, EC 2.7.4.6). Catalysed by nucleoside-diphosphate kinase: 100217209, 100283650, 100283790, 100283855, 100381602.
Step 3: UTP => CTP. ATP + UTP + Ammonia <=> ADP + Orthophosphate + CTP (R00571, EC 6.3.4.2). Catalysed by CTP synthase: 100193891, 100194241, 100280500, 100281709, 100285653, 100382896, 103651612. Alternatively: ATP + UTP + L-Glutamine + H2O <=> ADP + Orthophosphate + CTP + L-Glutamate (R00573, EC 6.3.4.2). Catalysed by CTP synthase: 100193891, 100194241, 100280500, 100281709, 100285653, 100382896, 103651612.
Step 4: CTP <=> CDP. ATP + CDP <=> ADP + CTP (R00570, EC 2.7.4.6). Catalysed by nucleoside-diphosphate kinase: 100217209, 100283650, 100283790, 100283855, 100381602.

Reaction sequence 8:
Step 1: Pantothenate => D-4'-Phosphopantothenate. ATP + Pantothenate <=> ADP + D-4'-Phosphopantothenate (R03018, EC 2.7.1.33). Catalysed by type II pantothenate kinase: 100280926.
Step 2: D-4'-Phosphopantothenate => (R)-4'-Phosphopantothenoyl-L-cysteine. ATP + D-4'-Phosphopantothenate + L-Cysteine <=> AMP + Diphosphate + (R)-4'-Phosphopantothenoyl-L-cysteine (R04230, EC 6.3.2.51). Catalysed by phosphopantothenate---cysteine ligase (ATP): 100193520, 100283870.
Step 3: (R)-4'-Phosphopantothenoyl-L-cysteine => Pantetheine 4'-phosphate. (R)-4'-Phosphopantothenoyl-L-cysteine <=> Pantetheine 4'-phosphate + CO2 (R03269, EC 4.1.1.36). Catalysed by phosphopantothenoylcysteine decarboxylase: 100192815, 100194295, 100284145.
Step 4: Pantetheine 4'-phosphate => Dephospho-CoA. ATP + Pantetheine 4'-phosphate <=> Diphosphate + Dephospho-CoA (R03035, EC 2.7.7.3). Catalysed by pantetheine-phosphate adenylyltransferase: 100282565, 103626591.
Step 5: Dephospho-CoA => CoA. ATP + Dephospho-CoA <=> ADP + CoA (R00130, EC 2.7.1.24). Catalysed by dephospho-CoA kinase: 100282561, 100501769.

Reaction sequence 9:
Step 1: Pimeloyl-[acyl-carrier protein] => 8-Amino-7-oxononanoate. Pimeloyl-[acyl-carrier protein] + L-Alanine <=> 8-Amino-7-oxononanoate + Acyl-carrier protein + CO2 (R10124, EC 2.3.1.47). Catalysed by 8-amino-7-oxononanoate synthase: 100191565.
Step 2: New starting compound: Pimeloyl-CoA => 8-Amino-7-oxononanoate. Pimeloyl-CoA + L-Alanine <=> 8-Amino-7-oxononanoate + CoA + CO2 (R03210, EC 2.3.1.47). Catalysed by 8-amino-7-oxononanoate synthase: 100191565.
Step 3: 8-Amino-7-oxononanoate => 7,8-Diaminononanoate. S-Adenosyl-L-methionine + 8-Amino-7-oxononanoate <=> S-Adenosyl-4-methylthio-2-oxobutanoate + 7,8-Diaminononanoate (R03231, EC 2.6.1.62). Catalysed by bifunctional dethiobiotin synthetase / spermidine---8-amino-7-oxononanoate transaminase: 100382888.
Step 4: 7,8-Diaminononanoate => Dethiobiotin. ATP + 7,8-Diaminononanoate + CO2 <=> ADP + Orthophosphate + Dethiobiotin (R03182, EC 6.3.3.3). Catalysed by bifunctional dethiobiotin synthetase / spermidine---8-amino-7-oxononanoate transaminase: 100382888.
Step 5: Dethiobiotin => Biotin. Dethiobiotin + Sulfur donor + 2 S-Adenosyl-L-methionine + 2 e- + 2 H+ <=> Biotin + 2 L-Methionine + 2 5'-Deoxyadenosine (R01078, EC 2.8.1.6). Catalysed by biotin synthase: 100194297, 100283818.

Reaction sequence 10:
Step 1: GTP => (8S)-3',8-Cyclo-7,8-dihydroguanosine 5'-triphosphate. GTP + S-Adenosyl-L-methionine + Reduced acceptor <=> (8S)-3',8-Cyclo-7,8-dihydroguanosine 5'-triphosphate + 5'-Deoxyadenosine + L-Methionine + Acceptor (R09394, EC 4.1.99.22). Catalysed by GTP 3',8-cyclase: 100272516.
Step 2: (8S)-3',8-Cyclo-7,8-dihydroguanosine 5'-triphosphate => Precursor Z. (8S)-3',8-Cyclo-7,8-dihydroguanosine 5'-triphosphate + H2O <=> Precursor Z + Diphosphate (R11372, EC 4.6.1.17). Catalysed by cyclic pyranopterin monophosphate synthase: 100282527.
Step 3: Precursor Z => Molybdopterin. Precursor Z + 2 Thiocarboxy-[sulfur-carrier protein] <=> Molybdopterin + 2 Sulfur-carrier protein (R09395, EC 2.8.1.12). Catalysed by molybdopterin synthase catalytic subunit: 100284923.
Step 4: Molybdopterin => Adenylated molybdopterin. ATP + Molybdopterin <=> Diphosphate + Adenylated molybdopterin (R09726, EC 2.7.7.75). Catalysed by gephyrin: 100382050, 103645808.
Step 5: Adenylated molybdopterin => Molybdoenzyme molybdenum cofactor. Adenylated molybdopterin + Molybdate <=> Molybdoenzyme molybdenum cofactor + AMP + H2O (R09735, EC 2.10.1.1). Catalysed by gephyrin: 100382050, 103645808.

Reaction sequence 11:
Step 1: IMP => N6-(1,2-Dicarboxyethyl)-AMP. GTP + IMP + L-Aspartate <=> GDP + Orthophosphate + N6-(1,2-Dicarboxyethyl)-AMP (R01135, EC 6.3.4.4). Catalysed by adenylosuccinate synthase: 100193051, 542334.
Step 2: N6-(1,2-Dicarboxyethyl)-AMP => AMP. N6-(1,2-Dicarboxyethyl)-AMP <=> Fumarate + AMP (R01083, EC 4.3.2.2). Catalysed by adenylosuccinate lyase: 100193777, 100217081.
Step 3: AMP => ADP. ATP + AMP <=> 2 ADP (R00127, EC 2.7.4.3). Catalysed by adenylate kinase: 100194305, 100280768, 100281242, 100282668, 100283341, 100382527, 100384174, 100502254, 103627078, 103645778, 103645780, 103645782, 103649314, 103650626; adenylate kinase: 103632249.
Step 4: ADP => ATP. ATP + NDP <=> ADP + Nucleoside triphosphate (R00331, EC 2.7.4.6). Catalysed by nucleoside-diphosphate kinase: 100217209, 100283650, 100283790, 100283855, 100381602.

Reaction sequence 12:
Step 1: Octanoyl-[acp] => [Lipoyl-carrier protein E2]-N6-octanoyl-L-lysine. Octanoyl-[acp] + Lipoyl-carrier protein E2 <=> [Lipoyl-carrier protein E2]-N6-octanoyl-L-lysine + Acyl-carrier protein (R12427, EC 2.3.1.181). Catalysed by lipoyl(octanoyl) transferase: 100272694.
Step 2: [Lipoyl-carrier protein E2]-N6-octanoyl-L-lysine => Enzyme N6-(dihydrolipoyl)lysine. [Lipoyl-carrier protein E2]-N6-octanoyl-L-lysine + [Fe-S] cluster scaffold protein carrying a [4Fe-4S]2+ cluster + 2 S-Adenosyl-L-methionine + 2 Reduced [2Fe-2S] ferredoxin + 8 H+ <=> Enzyme N6-(dihydrolipoyl)lysine + [Fe-S] cluster scaffold protein + 2 Hydrogen sulfide + 4 Fe2+ + 2 L-Methionine + 2 5'-Deoxyadenosine + 2 Oxidized [2Fe-2S] ferredoxin (R12423, EC 2.8.1.8). Catalysed by lipoyl synthase: 100279807, 100283909, 100384288.
Step 3: From the substrate of step 1: Octanoyl-[acp] => [Glycine cleavage system H]-N6-octanoyl-L-lysine. Octanoyl-[acp] + Glycine cleavage system H <=> [Glycine cleavage system H]-N6-octanoyl-L-lysine + Acyl-carrier protein (R12428, EC 2.3.1.181). Catalysed by lipoyl(octanoyl) transferase: 100272694; lipoyl(octanoyl) transferase 2: 103630720.
Step 4: [Glycine cleavage system H]-N6-octanoyl-L-lysine => Dihydrolipoylprotein. [Glycine cleavage system H]-N6-octanoyl-L-lysine + [Fe-S] cluster scaffold protein carrying a [4Fe-4S]2+ cluster + 2 S-Adenosyl-L-methionine + 2 Reduced [2Fe-2S] ferredoxin + 8 H+ <=> Dihydrolipoylprotein + [Fe-S] cluster scaffold protein + 2 Hydrogen sulfide + 4 Fe2+ + 2 L-Methionine + 2 5'-Deoxyadenosine + 2 Oxidized [2Fe-2S] ferredoxin (R12424, EC 2.8.1.8). Catalysed by lipoyl synthase: 100279807, 100283909, 100384288.

Reaction sequence 13:
Step 1: L-Glutamate => gamma-L-Glutamyl-L-cysteine. ATP + L-Glutamate + L-Cysteine <=> ADP + Orthophosphate + gamma-L-Glutamyl-L-cysteine (R00894, EC 6.3.2.2). Catalysed by glutamate---cysteine ligase: 100381846, 542026.
Step 2: gamma-L-Glutamyl-L-cysteine => Glutathione. ATP + gamma-L-Glutamyl-L-cysteine + Glycine <=> ADP + Orthophosphate + Glutathione (R00497, EC 6.3.2.3). Catalysed by glutathione synthase: 100273590, 542055.

Reaction sequence 14:
Step 1: Homogentisate + all-trans-Nonaprenyl diphosphate => 2-Methyl-6-solanyl-1,4-benzoquinol. Homogentisate + all-trans-Nonaprenyl diphosphate <=> 2-Methyl-6-solanyl-1,4-benzoquinol + Diphosphate + CO2 (R08782, EC 2.5.1.117). Catalysed by homogentisate solanesyltransferase: 100280305.
Step 2: 2-Methyl-6-solanyl-1,4-benzoquinol => Plastoquinol-9. S-Adenosyl-L-methionine + 2-Methyl-6-solanyl-1,4-benzoquinol <=> S-Adenosyl-L-homocysteine + Plastoquinol-9 (R10709, EC 2.1.1.295). Catalysed by MPBQ/MSBQ methyltransferase: 100284931.

Reaction sequence 15 (genes listed for only part of it):
Step 1: Malonyl-[acyl-carrier protein] => Malonyl-[acp] methyl ester. Reaction R09543. No gene is listed for this step.
Step 2: Malonyl-[acp] methyl ester => 3-Ketoglutaryl-[acp] methyl ester. Malonyl-[acp] methyl ester + Malonyl-[acyl-carrier protein] <=> 3-Ketoglutaryl-[acp] methyl ester + CO2 + Acyl-carrier protein (R10115, EC 2.3.1.179). Catalysed by 3-oxoacyl-[acyl-carrier-protein] synthase II: 100193451, 100274137, 100279707, 100279917, 100280304, 100383498.

The pathway described above: Biosynthesis of cofactors - Zea mays (maize)
KEGG pathway zma01240
Class: Pathway map
